O-glycan degradation in Escherichia coli 2 4168
Subsystem of AGORA2 Escherichia coli 2 4168, a genome-scale metabolic model of Escherichia coli 2 4168, version 2.01. It holds 5 reactions and 2 genes.

- CMP-N-acetyl-beta-neuraminate(2-) + ganglioside GM1 <-> CMP + GD1b + H+ in the cytosol. GD1b synthase, encoded by EC24168_RS20750.
- N-Acetyl-D-galactosaminyl-1,4-beta-N-acetylneuraminyl-2,3-alpha-D- galactosyl-1,4-beta-D-glucosylceramide + CMP-N-acetyl-beta-neuraminate(2-) <-> CMP + GD2 + H+ in the cytosol. GD2 synthase, encoded by EC24168_RS20750.
- CMP-N-acetyl-beta-neuraminate(2-) + GT1a <-> CMP + GQ1 + H+ in the cytosol. GQ1 synthase, encoded by EC24168_RS20750.
- CMP-N-acetyl-beta-neuraminate(2-) + N-acetylneuraminosyl-D-galactosyl-N-acetyl-D-galactosaminyl-(N-acetylneuraminosyl)-D-galactosyl-D-glucosylceramide dianion <-> CMP + GT1b + H+ in the cytosol. GT1b synthase, encoded by EC24168_RS20750.
- GT1b + H2O -> N-acetylneuraminate + GD1b in the cytosol. Sialidase, Cytosol (Neu2), encoded by WP_000871512.1.

Genes: EC24168_RS20750, WP_000871512.1